371601.0 (lanl/friendlyNets): Exchange and demand reactions
Organism: Bacteroides xylanisolvens
89 reactions.

Boundary reactions, extracellular space, both ways: H+; Adenosine; Fumarate; Succinate; Pb; L-alanylglycine; Deoxyuridine; ala-L-Thr-L; PPi; ala-L-glu-L; L-Proline; Na+; Cd2+; Cbl; Inosine; H2O; Cytidine; Cu2+; Thymidine; chromate; Cys-Gly; NH3; K+; Gly-Met; Phosphate; Deoxyadenosine; Zn2+; Uridine; ala-L-asp-L; Deoxycytidine; Dulcose; Gly-Phe; Spermidine; Xylose; Butyro-betaine; Gly-Cys; Deoxyguanosine; Putrescine; Glucuronate; XAN; Gly-Gln; Deoxyinosine; D-Galacturonate; Fe2+; L-Lactate; BET; Gly-Tyr; Mn2+; Co2+; Guanosine; ARSENOBETAINE; Cl-; Hg2+; Ala-Leu; D-Malate; gly-asp-L; crotonobetaine; gly-pro-L; Mg; L-Fucose; Sulfate; Gly-Leu; BIOT; Vitamin B12; gly-glu-L; Ala-Gln; Uracil; met-L-ala-L; gly-asn-L; Ala-His; L-Rhamnose; L-Lysine; Adenine; Calomide; Ala-Ala; Oxalate; Formate; fe3; O2; Methanol; CO2.

Boundary reactions, cytosol, leaves the system: S-Adenosyl-4-methylthio-2-oxobutanoate; Biomass; glycogen(n-1).

Boundary reactions, extracellular space, enters the system: Thiamin; GSH; Ca2+; Heme; 1,2-Diacyl-sn-glycerol dioctadecanoyl.